Tryptophan metabolism in Pseudomonas aeruginosa SJTD 1
Subsystem of AGORA2 Pseudomonas aeruginosa SJTD 1, a genome-scale metabolic model of Pseudomonas aeruginosa SJTD 1, version 2.01. It holds 20 reactions and 55 genes.
Reactions are grouped by the subsystem they have in other AGORA2 strains.

1. 5-Hydroxy-L-Tryptophan Decarboxy-Lyase, EC 4.1.1.28
   5-hydroxy-L-tryptophan + H+ => CO2 + Serotonin  (cytoplasm)
   Genes: WP_003103713.1 or A214_RS26950

2. 5-Hydroxyindoleacetaldehyde:Oxygen Oxidoreductase, EC 1.2.3.1
   (5-hydroxyindol-3-yl)acetaldehyde + H2O + O2 => 5-Hydroxyindoleacetate + Hydrogen peroxide + H+  (cytoplasm)
   Genes: WP_003102357.1 or WP_017148948.1

3. 5-Hydroxykynurenamine Decarboxy-Lyase, EC 4.1.1.28
   5-hydroxykynurenine + H+ => 5-Hydroxykynurenamine + CO2  (cytoplasm)
   Genes: A214_RS26950 or WP_003103713.1

4. Acetyl Coenzyme A C-Acetyltransferase, EC 2.3.1.9
   2 Acetyl-CoA <=> Acetoacetyl-CoA + CoA  (cytoplasm)
   Genes: A214_RS21070 or A214_RS08810 or A214_RS18275 or A214_RS23200 or A214_RS28145 or WP_003113978.1 or A214_RS16885 or A214_RS23575 or A214_RS25875 or A214_RS23200 or WP_003102247.1 or A214_RS13320 or A214_RS08810 or WP_003091933.1 or A214_RS21070 or A214_RS28145 or WP_003087747.1 or WP_015502389.1 or WP_003121716.1 or A214_RS26460 or A214_RS23575 or A214_RS25875 or A214_RS16885

5. anthranilate synthase, EC 4.1.3.27
   chorismate + L-glutamine => anthranilate + L-glutamate + H+ + Pyruvate  (cytoplasm)
   Genes: 1193501.3.2543_1.peg or 1193501.3.2562_2.peg or 1193501.3.3003_1.peg or 1193501.3.791_1.peg

6. anthranilate phosphoribosyltransferase, EC 2.4.2.18
   anthranilate + 5-Phospho-alpha-D-ribose 1-diphosphate => Diphosphate + N-(5-Phospho-D-ribosyl)anthranilate  (cytoplasm)
   Genes: 1193501.3.2563_5.peg

7. phosphoribosylanthranilate isomerase, EC 5.3.1.24
   N-(5-Phospho-D-ribosyl)anthranilate <=> 1-(2-Carboxyphenylamino)-1-deoxy-D-ribulose 5-phosphate  (cytoplasm)
   Genes: 1193501.3.5298_6.peg

8. indole-3-glycerol-phosphate synthase, EC 4.1.1.48
   1-(2-Carboxyphenylamino)-1-deoxy-D-ribulose 5-phosphate + H+ => C-(3-Indolyl)-glycerol 3-phosphate + CO2 + H2O  (cytoplasm)
   Genes: 1193501.3.2564_9.peg

9. tryptophan synthase (indoleglycerol phosphate), EC 4.2.1.20
   C-(3-Indolyl)-glycerol 3-phosphate + L-serine => Glyceraldehyde 3-phosphate + H2O + L-tryptophan  (cytoplasm)
   Genes: 1193501.3.35_10.peg or 1193501.3.36_11.peg

10. (1S,2R)-1-C-(indol-3-yl)glycerol 3-phosphate, EC 4.2.1.20
   C-(3-Indolyl)-glycerol 3-phosphate <=> Glyceraldehyde 3-phosphate + Indole  (cytoplasm)
   Genes: (A214_RS04605 and A214_RS04600) or A214_RS06465

11. tryptophan synthase (indole), EC 4.2.1.122, 4.2.1.20
   Indole + L-serine => H2O + L-tryptophan  (cytoplasm)
   Genes: (A214_RS04600 and A214_RS04605) or A214_RS06465

12. L-Tryptophan Decarboxy-Lyase, EC 4.1.1.28
   H+ + L-tryptophan => CO2 + Tryptamine  (cytoplasm)
   Genes: A214_RS26950 or WP_003103713.1

13. L-Tryptophan:Oxygen 2, 3-Oxidoreductase (Decyclizing), EC 1.13.11.11, 1.13.11.52
   O2 + L-tryptophan => N-formyl-L-kynurenine  (cytoplasm)
   Genes: WP_003120044.1 or A214_RS21200 or WP_003120044.1 or A214_RS21200

14. N-Formyl-L-Kynurenine Amidohydrolase, EC 3.5.1.9
   N-formyl-L-kynurenine + H2O => L-kynurenine + Formate + H+  (cytoplasm)
   Genes: A214_RS18675 or WP_003114853.1

15. anthranilate synthase 2, EC 4.1.3.27
   chorismate + Ammonium => anthranilate + H2O + H+ + Pyruvate  (cytoplasm)
   Genes: ((A214_RS13220 or A214_RS01700) and (A214_RS01590 or A214_RS13225)) or A214_RS12165 or WP_003103044.1

16. 5-(2-Formylethyl)-4,6-dihydroxypicolinate: NADP+ Oxidoreductase
   5-(beta-Formylethyl)-4,6-dihydroxypicolinate + H2O + NADP+ <=> 5-(beta-Carboxyethyl)-4,6-dihydroxypicolinate + 2 H+ + NADPH  (cytoplasm)
   Genes: WP_003111187.1 or A214_RS25105 or A214_RS24115

17. 5-(2-Formylethyl)-4,6-dihydroxypicolinate: NAD+ Oxidoreductase
   5-(beta-Formylethyl)-4,6-dihydroxypicolinate + H2O + NAD+ <=> 5-(beta-Carboxyethyl)-4,6-dihydroxypicolinate + 2 H+ + NADH  (cytoplasm)
   Genes: A214_RS24115 or A214_RS25105 or WP_003111187.1

18. 3-Hydroxy-L-Kynurenine Hydrolase, EC 3.7.1.3
   H2O + 3-hydroxy-L-kynurenine => 3-hydroxyanthranilate + L-alanine  (cytoplasm)
   Genes: A214_RS18670

19. Catalase, EC 1.11.1.6
   2 3-hydroxyanthranilate + 4 O2 => Cinnavalininate + 2 Hydrogen peroxide + 4 H+ + 2 superoxide  (cytoplasm)
   Genes: A214_RS17970 or A214_RS01225 or A214_RS09825 or WP_003094881.1 or A214_RS19025 or WP_003103909.1 or WP_017148963.1

20. Picolinic Acid Decarboxylase, EC 4.1.1.45
   cis,cis-2-amino-3-(3-oxoprop-1-enyl)but-2-enedioate + H+ => 2-aminomuconate 6-semialdehyde(1-) + CO2  (cytoplasm)
   Genes: WP_003109982.1 or A214_RS19695